83554.74 (emmamglass/Bacterial_Pathogens_GENRE_Database): Valine, leucine and isoleucine degradation
Organism: Chlamydia psittaci
8 reactions and 3 genes.
The model file names no subsystems; reactions are grouped by the subsystem or pathway that their identifiers have in BiGG, VMH, KEGG or MetaCyc, so a group may be only a fragment of its pathway.
Gene identifiers with a prefix, such as chp:CPSIT_0896, appear to be sequence matches in KEGG and can belong to other species.

1. L-Valine:NAD+ oxidoreductase(deaminating) (rxn01045_c), EC 1.4.1.-, 1.4.1.23, 1.4.1.9
   L-Valine + H2O + NAD <=> 3-Methyl-2-oxobutanoate + NADH + NH3 + H+  (cytosol)
   Genes: chp:CPSIT_0896

2. 3-methyl-2-oxobutanoate dehydrogenase (rxn35549_c), EC 1.2.4.4
   TPP + H+ + 3-Methyl-2-oxobutanoate <=> CO2 + 2-Methyl-1-hydroxypropyl-TPP  (cytosol)
   Genes: sta:STHERM_c19760 or chp:CPSIT_0356

3. 3-methyl-2-oxobutanoate dehydrogenase, 2-Methyl-1-hydroxypropyl-ThPP transforming (rxn35551_c), EC 1.2.4.4
   2-Methyl-1-hydroxypropyl-TPP + Lipoamide <=> TPP + S-(2-Methylpropionyl)-dihydrolipoamide  (cytosol)
   Genes: sta:STHERM_c19760 or chp:CPSIT_0356

4. 3-methyl-2-oxobutanoate dehydrogenase, 4-Methyl-2-oxopentanoate transforming (rxn35554_c), EC 1.2.4.4
   TPP + H+ + 4MOP <=> 3-Methyl-1-hydroxybutyl-TPP + CO2  (cytosol)
   Genes: sta:STHERM_c19760 or chp:CPSIT_0356

5. rxn07433 (rxn07433_c), EC 1.2.4.4
   Lipoamide + 3-Methyl-1-hydroxybutyl-TPP <=> S-(3-Methylbutanoyl)-dihydrolipoamide-E + TPP + H+  (cytosol)
   Genes: sta:STHERM_c19760 or chp:CPSIT_0356

6. rxn07435 (rxn07435_c), EC 1.2.4.4
   Lipoamide + 2-Methyl-1-hydroxybutyl-TPP <=> S-(2-Methylbutanoyl)-dihydrolipoamide-E + TPP + H+  (cytosol)
   Genes: sta:STHERM_c19760 or chp:CPSIT_0356

7. 3-methyl-2-oxobutanoate dehydrogenase, 3-Methyl-2-oxopentanoate transforming (rxn35553_c), EC 1.2.4.4
   TPP + H+ + 3MOP <=> CO2 + 2-Methyl-1-hydroxybutyl-TPP  (cytosol)
   Genes: sta:STHERM_c19760 or chp:CPSIT_0356

8. L-leucine:NAD+ oxidoreductase(deaminating) (rxn00804_c), EC 1.4.1.9
   L-Leucine + H2O + NAD <=> 4MOP + NADH + NH3 + H+  (cytosol)
   Genes: chp:CPSIT_0896